Glyoxylate and dicarboxylate metabolism in an organism or community that the file does not name
Subsystem of SRR9222056.asm1 (Gibbons-Lab/2021_microbiome_course_data), a genome-scale metabolic model of an organism or community that the file does not name. It holds 5 reactions and 6 genes.
The model file names no subsystems; reactions are grouped by the subsystem or pathway that their identifiers have in BiGG, VMH, KEGG or MetaCyc, so a group may be only a fragment of its pathway.

1. 2-dehydro-3-deoxy-phosphogluconate aldolase (DDPGA), EC 4.1.3.16, 4.1.3.42
   4 Hydroxy 2 oxoglutarate <=> Glyoxylate + Pyruvate  (cytosol)
   Genes: k79_140_52

2. Glyoxylate oxidase (GLXO1)
   Glyoxylate + H2O + NAD+ => 2 H+ + NADH + Oxalate  (cytosol)
   Genes: k79_103_33 or k79_55_63

3. Serine-glyoxilate aminotransferase (SPT_syn), EC 2.6.1.45
   Glyoxylate + L-Serine <=> Glycine + Hydroxypyruvate  (cytosol)
   Genes: k79_110_2

4. Glycine oxidase (GLYO1), EC 1.4.3.19, 1.4.3.3
   Glycine + H2O + O2 => Glyoxylate + Hydrogen peroxide + Ammonium  (cytosol)
   Genes: k79_73_15

5. Tartronate semialdehyde reductase (NADP) (TRSARyr)
   2-Hydroxy-3-oxopropanoate + H+ + NADPH => (R)-Glycerate + NADP+  (cytosol)
   Genes: k79_108_69

Genes: k79_140_52, k79_103_33, k79_55_63, k79_73_15, k79_110_2, k79_108_69